Transport in Clostridium ljungdahlii DSM 13528
Subsystem of Clostridium ljungdahlii DSM 13528 (ThierryMondeel/FOSBE_2016), a genome-scale metabolic model of Clostridium ljungdahlii DSM 13528. It holds 61 reactions and 86 genes.
The model file names no subsystems; reactions are grouped by the subsystem or pathway that their identifiers have in BiGG, VMH, KEGG or MetaCyc, so a group may be only a fragment of its pathway.

1. L-arabinose transport via ABC system, EC 3.6.3.17
   H2O [cytosol] + ATP [cytosol] + L-Arabinose [extracellular space] => L-Arabinose [cytosol] + ADP [cytosol] + Phosphate [cytosol] + H+ [cytosol]
   Genes: CLJU_RS00965

2. L-arabinose transport via proton symport
   L-Arabinose [extracellular space] + H+ [extracellular space] <=> L-Arabinose [cytosol] + H+ [cytosol]
   Genes: CLJU_RS00610

3. L asparagine reversible transport via proton symport
   H+ [extracellular space] + L-Asparagine [extracellular space] <=> L-Asparagine [cytosol] + H+ [cytosol]

4. L aspartate reversible transport via proton symport
   H+ [extracellular space] + L-Aspartate [extracellular space] => L-Aspartate [cytosol] + H+ [cytosol]

5. R R  butanediol transport
   R R 2 3 Butanediol [cytosol] <=> R R 2 3 Butanediol [extracellular space]

6. Citrulline reversible transport via proton symport
   H+ [extracellular space] + L-Citrulline [extracellular space] <=> L-Citrulline [cytosol] + H+ [cytosol]

7. Chloride transport via proton antiport (2:1) (periplasm)
   2 Chloride [extracellular space] + H+ [cytosol] <=> H+ [extracellular space] + 2 Chloride [cytosol]

8. Cobalt transport via ABC system
   Co2+ [extracellular space] + H2O [cytosol] + ATP [cytosol] => Co2+ [cytosol] + H+ [cytosol] + ADP [cytosol] + Phosphate [cytosol]

9. Cytosine transport in via proton symport
   H+ [extracellular space] + Cytosine [extracellular space] => Cytosine [cytosol] + H+ [cytosol]
   Genes: CLJU_RS13800 or CLJU_RS09415

10. L-cysteine transport via ABC system, EC 3.6.3.21
   H2O [cytosol] + ATP [cytosol] + L-Cysteine [extracellular space] => L-Cysteine [cytosol] + H+ [cytosol] + ADP [cytosol] + Phosphate [cytosol]

11. Copper transport via ABC system, EC 3.6.3.4
   H2O [cytosol] + ATP [cytosol] + Cu2+ [extracellular space] => Cu2+ [cytosol] + H+ [cytosol] + ADP [cytosol] + Phosphate [cytosol]

12. D-alanine transport via proton symport
   D-Alanine [extracellular space] + H+ [extracellular space] => D-Alanine [cytosol] + H+ [cytosol]
   Genes: CLJU_RS04100 or CLJU_RS08795

13. D-serine transport via proton symport
   H+ [extracellular space] + D-Serine [extracellular space] => D-Serine [cytosol] + H+ [cytosol]
   Genes: CLJU_RS04100 or CLJU_RS08795

14. Iron (II) transport via ABC system
   H2O [cytosol] + ATP [cytosol] + Fe2+ [extracellular space] => Fe2+ [cytosol] + H+ [cytosol] + ADP [cytosol] + Phosphate [cytosol]
   Genes: (CLJU_RS10630 and CLJU_RS10635) or (CLJU_RS06855 and CLJU_RS06865)

15. Folate transport via proton simport
   Folate [extracellular space] + H+ [extracellular space] <=> Folate [cytosol] + H+ [cytosol]

16. Formate transport in via proton symport
   Formate [extracellular space] + H+ [extracellular space] => H+ [cytosol] + Formate [cytosol]
   Genes: CLJU_RS18460

17. D-fructose transport via PEP:Pyr PTS
   D-Fructose [extracellular space] + Phosphoenolpyruvate [cytosol] => Pyruvate [cytosol] + D-Fructose 1-phosphate [cytosol]
   Genes: CLJU_RS10110 or (CLJU_RS12835 and CLJU_RS12840)

18. D-galactonate transport via proton symport, reversible
   H+ [extracellular space] + D-Galactonate [extracellular space] <=> D-Galactonate [cytosol] + H+ [cytosol]
   Genes: CLJU_RS06685

19. D-galacturonate transport via proton symport, reversible
   D-Galacturonate [extracellular space] + H+ [extracellular space] <=> D-Galacturonate [cytosol] + H+ [cytosol]
   Genes: CLJU_RS01890

20. D-galactose transport via ABC system, EC 3.6.3.17
   H2O [cytosol] + ATP [cytosol] + D-Galactose [extracellular space] => D-Galactose [cytosol] + H+ [cytosol] + ADP [cytosol] + Phosphate [cytosol]
   Genes: CLJU_RS04410

21. D-gluconate transport via proton symport, reversible
   H+ [extracellular space] + D-Gluconate [extracellular space] <=> D-Gluconate [cytosol] + H+ [cytosol]
   Genes: CLJU_RS13905 or CLJU_RS05690 or CLJU_RS00300

22. D-glucuronate transport via proton symport, reversible
   D-Glucuronate [extracellular space] + H+ [extracellular space] <=> D-Glucuronate [cytosol] + H+ [cytosol]
   Genes: CLJU_RS01890

23. L-glutamine transport via ABC system, EC 3.6.3.21
   H2O [cytosol] + ATP [cytosol] + L-Glutamine [extracellular space] => H+ [cytosol] + ADP [cytosol] + Phosphate [cytosol] + L-Glutamine [cytosol]

24. L-glutamate transport via ABC system, EC 3.6.3.21
   H2O [cytosol] + ATP [cytosol] + L-Glutamate [extracellular space] => L-Glutamate [cytosol] + H+ [cytosol] + ADP [cytosol] + Phosphate [cytosol]

25. L glutamate transport via proton symport  reversible
   H+ [extracellular space] + L-Glutamate [extracellular space] => L-Glutamate [cytosol] + H+ [cytosol]
   Genes: CLJU_RS10210

26. Na+/glutamate symport
   L-Glutamate [extracellular space] + Sodium [extracellular space] => L-Glutamate [cytosol] + Sodium [cytosol]
   Genes: CLJU_RS10210

27. Glycine betaine transport via proton symport, reversible
   Glycine betaine [extracellular space] + H+ [extracellular space] <=> Glycine betaine [cytosol] + H+ [cytosol]
   Genes: CLJU_RS13485 or CLJU_RS13740

28. Hydrogen transport
   H2 [cytosol] <=> H2 [extracellular space]

29. L histidine reversible transport via proton symport
   H+ [extracellular space] + L-Histidine [extracellular space] <=> L-Histidine [cytosol] + H+ [cytosol]

30. L isoleucine reversible transport via proton symport
   H+ [extracellular space] + L-Isoleucine [extracellular space] <=> L-Isoleucine [cytosol] + H+ [cytosol]
   Genes: CLJU_RS08715

31. Potassium ABC transporter, EC 3.6.3.10, 3.6.3.12
   H2O [cytosol] + ATP [cytosol] + Potassium [extracellular space] => H+ [cytosol] + ADP [cytosol] + Potassium [cytosol] + Phosphate [cytosol]
   Genes: CLJU_RS19475 and CLJU_RS19480 and CLJU_RS19470

32. L leucine reversible transport via proton symport
   H+ [extracellular space] + L-Leucine [extracellular space] <=> L-Leucine [cytosol] + H+ [cytosol]
   Genes: CLJU_RS08715

33. Maltohexaose transport via ABC system
   Maltohexaose [extracellular space] + ATP [cytosol] + H2O [cytosol] => Maltohexaose [cytosol] + H+ [cytosol] + ADP [cytosol] + Phosphate [cytosol]
   Genes: CLJU_RS08285

34. Maltotriose transport via ABC system, EC 3.6.3
   H2O [cytosol] + ATP [cytosol] + Maltotriose [extracellular space] => H+ [cytosol] + ADP [cytosol] + Phosphate [cytosol] + Maltotriose [cytosol]
   Genes: CLJU_RS08285

35. Maltose transport via ABC system, EC 3.6.3.19
   H2O [cytosol] + ATP [cytosol] + Maltose [extracellular space] => H+ [cytosol] + ADP [cytosol] + Maltose [cytosol] + Phosphate [cytosol]
   Genes: CLJU_RS08285

36. D-mannose transport via PEP:Pyr PTS
   Phosphoenolpyruvate [cytosol] + D-Mannose [extracellular space] => Pyruvate [cytosol] + D-Mannose 6-phosphate [cytosol]
   Genes: CLJU_RS01445

37. Magnesium transport in/out via permease (no H+)
   Magnesium [cytosol] <=> Magnesium [extracellular space]
   Genes: CLJU_RS07835 or CLJU_RS04500 or CLJU_RS01455 or CLJU_RS10745

38. Manganese transport via ABC system, EC 3.6.3.35
   H2O [cytosol] + ATP [cytosol] + Mn2+ [extracellular space] => Mn2+ [cytosol] + H+ [cytosol] + ADP [cytosol] + Phosphate [cytosol]

39. Manganese transport in via proton symport
   H+ [extracellular space] + Mn2+ [extracellular space] => Mn2+ [cytosol] + H+ [cytosol]
   Genes: CLJU_RS20885 or CLJU_RS16930 or CLJU_RS17640 or CLJU_RS07840

40. Molybdate transport via ABC system, EC 3.6.3.29
   Molybdate [extracellular space] + H2O [cytosol] + ATP [cytosol] => Molybdate [cytosol] + H+ [cytosol] + ADP [cytosol] + Phosphate [cytosol]
   Genes: (CLJU_RS02395 and CLJU_RS12820) or (CLJU_RS18760 and CLJU_RS18755 and CLJU_RS18765) or (CLJU_RS10880 and CLJU_RS10870 and CLJU_RS10875) or (CLJU_RS08460 and CLJU_RS08465) or (CLJU_RS10880 and CLJU_RS02395 and CLJU_RS10870 and CLJU_RS10875)

41. Sodium proton antiporter (H:NA is 2)
   Sodium [cytosol] + 2 H+ [extracellular space] => Sodium [extracellular space] + 2 H+ [cytosol]
   Genes: (CLJU_RS04420 and CLJU_RS04380) or (CLJU_RS04420 and CLJU_RS19870)

42. Nickel transport via ABC system, EC 3.6.3.24
   H2O [cytosol] + ATP [cytosol] + Nickel [extracellular space] => Nickel [cytosol] + H+ [cytosol] + ADP [cytosol] + Phosphate [cytosol]

43. Nitrite transport in via proton symport, reversible
   Nitrite [extracellular space] + H+ [extracellular space] <=> H+ [cytosol] + Nitrite [cytosol]
   Genes: CLJU_RS11675

44. Nitrate transport in via proton symport
   Nitrate [extracellular space] + H+ [extracellular space] => H+ [cytosol] + Nitrate [cytosol]
   Genes: CLJU_RS11675

45. Phosphate transport via ABC system, EC 3.6.3.27
   H2O [cytosol] + ATP [cytosol] + Phosphate [extracellular space] => H+ [cytosol] + ADP [cytosol] + 2 Phosphate [cytosol]
   Genes: pstB [CLJU_RS06095]

46. Putrescine transport via ABC system, EC 3.6.3.31
   H2O [cytosol] + ATP [cytosol] + Putrescine [extracellular space] => H+ [cytosol] + ADP [cytosol] + Putrescine [cytosol] + Phosphate [cytosol]
   Genes: CLJU_RS10670 and CLJU_RS10680 and potB [CLJU_RS10675] and CLJU_RS10665

47. Riboflavin transport in via proton symport
   Riboflavin [extracellular space] + H+ [extracellular space] => H+ [cytosol] + Riboflavin [cytosol]
   Genes: CLJU_RS01315

48. D-ribose transport via ABC system, EC 3.6.3.17
   H2O [cytosol] + ATP [cytosol] + D-Ribose [extracellular space] => Phosphate [cytosol] + H+ [cytosol] + ADP [cytosol] + D-Ribose [cytosol]
   Genes: CLJU_RS00615 and CLJU_RS00620 and CLJU_RS00625

49. Ferredoxin:NAD oxidoreductase ( 2 protons traslocation)
   Ferredoxin (reduced form 4:2) [cytosol] + 3 H+ [cytosol] + NAD+ [cytosol] <=> 2 H+ [extracellular space] + NADH [cytosol] + Ferredoxin (oxidized form 4:2) [cytosol]
   Genes: CLJU_RS05585 and CLJU_RS05570 and CLJU_RS05590 and CLJU_RS05595 and CLJU_RS05575 and CLJU_RS05580

50. L serine reversible transport via proton symport
   H+ [extracellular space] + L-Serine [extracellular space] <=> L-Serine [cytosol] + H+ [cytosol]
   Genes: CLJU_RS08795 or CLJU_RS04100

51. Sulfate transport in via proton symport
   H+ [extracellular space] + Sulfate [extracellular space] => Sulfate [cytosol] + H+ [cytosol]
   Genes: CLJU_RS03010 or CLJU_RS10400

52. Spermidine transport via ABC system, EC 3.6.3.31
   H2O [cytosol] + Spermidine [extracellular space] + ATP [cytosol] => Spermidine [cytosol] + H+ [cytosol] + ADP [cytosol] + Phosphate [cytosol]
   Genes: CLJU_RS10670 and CLJU_RS10680 and potB [CLJU_RS10675] and CLJU_RS10665

53. Sulfate transport via ABC system, EC 3.6.3.25
   H2O [cytosol] + ATP [cytosol] + Sulfate [extracellular space] => Sulfate [cytosol] + H+ [cytosol] + ADP [cytosol] + Phosphate [cytosol]
   Genes: CLJU_c38570

54. Taurine transport via ABC system, EC 3.6.3.36
   H2O [cytosol] + ATP [cytosol] + Taurine [extracellular space] => Taurine [cytosol] + H+ [cytosol] + ADP [cytosol] + Phosphate [cytosol]
   Genes: CLJU_RS13070 and CLJU_RS13065 and CLJU_RS13075

55. L tryptophan reversible transport via proton symport
   L-Tryptophan [extracellular space] + H+ [extracellular space] <=> H+ [cytosol] + L-Tryptophan [cytosol]
   Genes: CLJU_RS14305

56. Uracil transport in via proton symport
   H+ [extracellular space] + Uracil [extracellular space] => Uracil [cytosol] + H+ [cytosol]
   Genes: CLJU_RS11595 or CLJU_RS05270 or CLJU_RS07510

57. L valine reversible transport via proton symport
   L-Valine [extracellular space] + H+ [extracellular space] <=> H+ [cytosol] + L-Valine [cytosol]
   Genes: CLJU_RS08715

58. Xanthine transport in via proton symport
   Xanthine [extracellular space] + H+ [extracellular space] => H+ [cytosol] + Xanthine [cytosol]
   Genes: CLJU_RS11730 or CLJU_RS07415

59. D-xylose transport via ABC system
   H2O [cytosol] + ATP [cytosol] + D-Xylose [extracellular space] => Phosphate [cytosol] + H+ [cytosol] + ADP [cytosol] + D-Xylose [cytosol]
   Genes: CLJU_c32270

60. D-xylose transport in via proton symport
   H+ [extracellular space] + D-Xylose [extracellular space] => H+ [cytosol] + D-Xylose [cytosol]
   Genes: CLJU_RS08975

61. Zinc transport via ABC system, EC 3.6.3.5
   H2O [cytosol] + ATP [cytosol] + Zinc [extracellular space] => Phosphate [cytosol] + H+ [cytosol] + ADP [cytosol] + Zinc [cytosol]
   Genes: (CLJU_RS15670 and CLJU_RS18795 and CLJU_RS15665) or (CLJU_RS15670 and CLJU_RS10895 and CLJU_RS15665) or (CLJU_RS15670 and CLJU_RS01960 and CLJU_RS15665) or (CLJU_RS15670 and CLJU_RS18655 and CLJU_RS15665)